Organism: Mus musculus
Category: Metabolic

## Summary
A triglyceride (TG, triacylglycerol, TAG, or triacylglyceride) is an ester derived from glycerol and three fatty acids. Triglycerides are the main constituents of body fat in humans and other animals, as well as vegetable fat. They are also present in the blood to enable the bidirectional transference of adipose fat and blood glucose from the liver, and are a major component of human skin oils (Wikipedia). De novo biosynthesis of triglycerides is also known as the phosphatidic acid pathway, and it is mainly associated with the liver and adipose tissue. All membrane-localized enzymes are coloured dark green in the image. First, dihydroxyacetone phosphate (or glycerone phosphate) from glycolysis is used by the cytosolic enzyme glycerol-3-phosphate dehydrogenase [NAD(+)] to synthesize sn-glycerol 3-phosphate. Second, the mitochondrial outer membrane enzyme glycerol-3-phosphate acyltransferase esterifies an acyl-group to the sn-1 position of sn-glycerol 3-phosphate to form 1-acyl-sn-glycerol 3-phosphate (lysophosphatidic acid or LPA). The next three steps are localized to the endoplasmic reticulum membrane. The enzyme 1-acyl-sn-glycerol-3-phosphate acyltransferase converts LPA into phosphatidic acid (1,2-diacyl-sn-glycerol 3-phosphate) by esterifying an acyl-group to the sn-2 position of the glycerol backbone. Next, magnesium-dependent phosphatidate phosphatase catalyzes the conversion of phosphatidic acid into diacylglycerol. Last, the enzyme diacylglycerol O-acyltransferase synthesizes triacylglycerol from diacylglycerol and a fatty acyl-CoA.

## Steps
1. NADH + Dihydroxyacetone phosphate + Hydrogen Ion => NAD + Glycerol 3-phosphate; catalyst: Glycerol-3-phosphate dehydrogenase [NAD(+)], cytoplasmic (Gpd1)
2. Eicosanoyl-CoA + Glycerol 3-phosphate => Coenzyme A + LPA(20:0/0:0); catalyst: Glycerol-3-phosphate acyltransferase 1, mitochondrial (Gpam)
3. Transport: LPA(20:0/0:0) [Mitochondrial Outer Membrane] => LPA(20:0/0:0) [Endoplasmic Reticulum Membrane]
4. Eicosanoyl-CoA + LPA(20:0/0:0) => Coenzyme A + PA(20:0/20:0); catalyst: 1-acyl-sn-glycerol-3-phosphate acyltransferase beta (Agpat2)
5. Water + PA(20:0/20:0) => DG(20:0/20:0/0:0) + Phosphate; catalyst: Phosphatidate phosphatase LPIN1 (Lpin1)
6. Lauroyl-CoA + DG(20:0/20:0/0:0) => Coenzyme A + TG(20:0/20:0/12:0); catalyst: Diacylglycerol O-acyltransferase 1 (Dgat1)

## Linked pathways
Glycolysis via Dihydroxyacetone phosphate

## Proteins
Diacylglycerol O-acyltransferase 1 (Dgat1, Q9Z2A7); Glycerol-3-phosphate acyltransferase 1, mitochondrial (Gpam, Q61586); Phosphatidate phosphatase LPIN1 (Lpin1, Q91ZP3); 1-acyl-sn-glycerol-3-phosphate acyltransferase beta (Agpat2, Q8K3K7); Glycerol-3-phosphate dehydrogenase [NAD(+)], cytoplasmic (Gpd1, P13707)

## Metabolites
Coenzyme A; DG(20:0/20:0/0:0); Dihydroxyacetone phosphate; Eicosanoyl-CoA; Glycerol 3-phosphate; Hydrogen Ion; LPA(20:0/0:0); Lauroyl-CoA; NAD; NADH; PA(20:0/20:0); Phosphate; TG(20:0/20:0/12:0); Water

Pathway: De Novo Triacylglycerol Biosynthesis TG(20:0/20:0/12:0) (SMP0101032, PW102072)